One subsystem of draft (petemeng/metagenomics-best-practices), a genome-scale metabolic model of an organism or community that the file does not name: 3 reactions.
The model file names no subsystems; reactions are grouped by the subsystem or pathway that their identifiers have in BiGG, VMH, KEGG or MetaCyc, so a group may be only a fragment of its pathway.

- ATP + R Mevalonate → R 5 Phosphomevalonate + ADP + H+ in the cytosol. Mevalonate kinase (atp), no gene assigned.
- ATP + Riboflavin → ADP + FMN C17H19N4O9P in the cytosol. Riboflavin kinase, no gene assigned.
- ATP + Thiamin → AMP + Thiamine diphosphate + H+ in the cytosol. Thiamine diphosphokinase, no gene assigned.

Subsystem: Cofactor and Prosthetic Group Metabolism